Enterobacter-Hormaechei (paromita98/RECONSTRUCTION-OF-GENOME-SCALE-METABOLIC-MODEL): UDP-N-acetylmuramoyl-pentapeptide biosynthesis II (lysine-containing)
Organism: Enterobacter hormaechei
10 reactions and 7 genes.

- L-Glutamate <=> D-Glutamate in the cytosol. glutamate racemase (EC 5.1.1.3), encoded by NZ_CP035385_1_4686200_4685418.
- ATP + D-Glutamate + UDP-N-acetylmuramoyl-L-alanine => Phosphate + H+ + ADP + UDP-N-acetylmuramoyl-L-alanyl-D-glutamate in the cytosol. UDP-N-acetylmuramoyl-L-alanine:D-glutamate ligase(ADP-forming) (EC 6.3.2.9), encoded by NZ_CP035385_1_722908_724212.
- ATP + L-Lysine + UDP-N-acetylmuramoyl-L-alanyl-D-glutamate => Phosphate + H+ + ADP + UDP-N-acetylmuramoyl-L-alanyl-D-glutamyl-L-lysine in the cytosol. UDP-N-acetylmuramoyl-L-alanyl-D-glutamate:L-lysine gamma-ligase (ADP-forming) (EC 6.3.2.7), no gene assigned.
- ATP + Ala-Ala + UDP-N-acetylmuramoyl-L-alanyl-D-glutamyl-L-lysine => Phosphate + H+ + ADP + UDP-N-acetylmuramoyl-L-alanyl-D-glutamyl-L-lysyl-D-alanyl-D-alanine in the cytosol. UDP-N-acetylmuramoyl-L-alanyl-D-glutamyl-L-lysine:alanyl-D-alanine ligase (ADP-forming) (EC 6.3.2.10), no gene assigned.
- Phosphoenolpyruvate + UDP-N-acetylglucosamine => Phosphate + UDP-N-acetylglucosamine enolpyruvate in the cytosol. Phosphoenolpyruvate:UDP-N-acetyl-D-glucosamine 1-carboxyvinyl-transferase (EC 2.5.1.7), encoded by NZ_CP035385_1_4244471_4243224.
- H+ + NADH + UDP-N-acetylglucosamine enolpyruvate => NAD + UDP-MurNAc in the cytosol. UDP-N-acetylmuramate:NADP+ oxidoreductase (EC 1.3.1.98, 1.1.1.158), encoded by NZ_CP035385_1_4600007_4598973.
- ATP + L-Alanine + UDP-MurNAc => Phosphate + H+ + ADP + UDP-N-acetylmuramoyl-L-alanine in the cytosol. UDP-N-acetylmuramate:L-alanine ligase (ADP-forming) (EC 6.3.2.8), encoded by NZ_CP035385_1_726586_728028.
- H+ + NADPH + UDP-N-acetylglucosamine enolpyruvate => NADP + UDP-MurNAc in the cytosol. UDP-N-acetylmuramate:NADP+ oxidoreductase (EC 1.3.1.98, 1.1.1.158), encoded by NZ_CP035385_1_4600007_4598973.
- ATP + 2 D-Alanine => Phosphate + H+ + ADP + Ala-Ala in the cytosol. D-AlanineD-Alanine ligase (ADP-forming) (EC 6.3.2.4), encoded by NZ_CP035385_1_728063_728965 or NZ_CP035385_1_967463_966372.
- ATP + Ala-Ala + UDP-N-acetylmuramoyl-L-alanyl-D-gamma-glutamyl-meso-2-6-diaminopimelate => Phosphate + H+ + ADP + UDP-N-acetylmuramoyl-L-alanyl-D-glutamyl-6-carboxy-L-lysyl-D-alanyl- D-alanine in the cytosol. UDP-N-acetylmuramoyl-L-alanyl-D-glutamyl-meso-2,6-diaminoheptanedioate:D-alanyl-D-alanine ligase(ADP-forming) (EC 6.3.2.10), no gene assigned.

Genes: NZ_CP035385_1_4686200_4685418, NZ_CP035385_1_4244471_4243224, NZ_CP035385_1_728063_728965, NZ_CP035385_1_967463_966372, NZ_CP035385_1_722908_724212, NZ_CP035385_1_4600007_4598973, NZ_CP035385_1_726586_728028